Lactobacillus crispatus strain UMNLC16 (Tjmoutinho/Lactobacillus), a genome-scale metabolic model of Lactobacillus crispatus: subsystems with one or two reactions
The model file names no subsystems; reactions are grouped by the subsystem or pathway that their identifiers have in BiGG, VMH, KEGG or MetaCyc, so a group may be only a fragment of its pathway.

Limonene and pinene degradation
1. trans-2-Methyl-5-isopropylhexa-2,5-dienal dehydrogenase (rxn04271_c), EC 1.2.1.-
   H2O + NAD + trans-2-Methyl-5-isopropylhexa-2,5-dienal <=> NADH + 2 H+ + trans-2-Methyl-5-isopropylhexa-2,5-dienoic acid  (cytosol)
   Genes: 47770__SBML_DOTQSBML_DOT__peg_._437
2. cis-2-Methyl-5-isopropylhexa-2,5-dienal dehydrogenase (rxn04270_c), EC 1.2.1.-
   H2O + NAD + cis-2-Methyl-5-isopropylhexa-2,5-dienal <=> NADH + 2 H+ + cis-2-Methyl-5-isopropylhexa-2,5-dienoic acid  (cytosol)
   Genes: 47770__SBML_DOTQSBML_DOT__peg_._437

S-adenosyl-L-methionine cycle I
1. S-ribosylhomocysteine lyase (rxn05958_c), EC 4.4.1.21
   S-Ribosylhomocysteine => Homocysteine + 4-5-dihydroxy-2-3-pentanedione  (cytosol)
   Genes: 47770__SBML_DOTQSBML_DOT__peg_._1385

Methane metabolism
1. ATP:D-fructose-6-phosphate 1-phosphotransferase (rxn00545_c), EC 2.7.1.11
   ATP + D-fructose-6-phosphate <=> ADP + H+ + D-fructose-1,6-bisphosphate  (cytosol)
   Genes: 47770__SBML_DOTQSBML_DOT__peg_._1712 or (47770__SBML_DOTQSBML_DOT__peg_._2007 or 47770__SBML_DOTQSBML_DOT__peg_._2008)
2. D-fructose-1,6-bisphosphate D-glyceraldehyde-3-phosphate-lyase (glycerone-phosphate-forming) (rxn00786_c), EC 4.1.2.13
   D-fructose-1,6-bisphosphate <=> Glycerone-phosphate + Glyceraldehyde3-phosphate  (cytosol)
   Genes: 47770__SBML_DOTQSBML_DOT__peg_._216

(aminomethyl)phosphonate degradation
1. diphosphate phosphohydrolase (rxn00001_c), EC 3.6.1.1
   H2O + PPi => 2 Phosphate + H+  (cytosol)
   Genes: 47770__SBML_DOTQSBML_DOT__peg_._1796

beta-Alanine metabolism
1. N-Acetyl-beta-alanine amidohydrolase (rxn00658_c), EC 3.5.1.21
   H2O + N-Acetyl-beta-alanine <=> Acetate + beta-Alanine  (cytosol)
   Genes: 47770__SBML_DOTQSBML_DOT__peg_._688

Phosphonate and phosphinate metabolism
1. CTP:ethanolamine-phosphate cytidylyltransferase (rxn02961_c), EC 2.7.7.14
   CTP + Ciliatine <=> PPi + H+ + CMPciliatine  (cytosol)
   Genes: 47770__SBML_DOTQSBML_DOT__peg_._584

pyruvate fermentation to opines
1. N-(D-1-carboxyethyl)-beta-alanine:NAD+ oxidoreductase (beta-alanine-forming) (rxn00655_c), EC 1.5.1.26
   H2O + NAD + beta-Alanopine <=> NADH + Pyruvate + H+ + beta-Alanine  (cytosol)
   Genes: 47770__SBML_DOTQSBML_DOT__peg_._384

Phenylalanine metabolism
1. acetaldehyde:NAD+ oxidoreductase (CoA-acetylating) (rxn00171_c), EC 1.2.1.10
   NAD + CoA + Acetaldehyde <=> NADH + Acetyl-CoA + H+  (cytosol)
   Genes: 47770__SBML_DOTQSBML_DOT__peg_._1265
2. L-phenylalanine carboxy-lyase (phenylethylamine-forming) (rxn00497_c), EC 4.1.1.28, 4.1.1.53
   L-Phenylalanine + H+ => CO2 + Phenethylamine  (cytosol)
   Genes: 47770__SBML_DOTQSBML_DOT__peg_._1998

Fatty Acid Degradation
1. Acetyl-CoA:acetyl-CoA C-acetyltransferase (rxn00178_c), EC 2.3.1.9
   2 Acetyl-CoA <=> CoA + Acetoacetyl-CoA  (cytosol)
   Genes: 47770__SBML_DOTQSBML_DOT__peg_._785 or 47770__SBML_DOTQSBML_DOT__peg_._785
2. primary_alcohol:NAD+ oxidoreductase (rxn05871_c), EC 1.1.1.1, 1.1.1.71
   NAD + 1-Alcohol <=> NADH + H+ + RCHO  (cytosol)
   Genes: 47770__SBML_DOTQSBML_DOT__peg_._1265

L-proline biosynthesis II (from arginine)
1. L-Citrulline N5-carbamoyldihydrolase (rxn00465_c), EC 3.5.1.20
   H2O + 2 H+ + Citrulline <=> CO2 + NH3 + Ornithine  (cytosol)
   Genes: 47770__SBML_DOTQSBML_DOT__peg_._337

poly(ribitol phosphate) wall teichoic acid biosynthesis I (B. subtilis)
1. UDP-N-acetyl-D-mannosamine:N-acetyl-beta-D-glucosaminyldiphosphoundecaprenol beta-1,4-N-acetylmannosaminyltransferase (rxn03852_c), EC 2.4.1.187
   UDP-N-acetyl-D-mannosamine + Undecaprenyl diphospho N-acetyl-glucosamine <=> UDP + N-Acetyl-beta-D-mannosaminyl-1,4-N-acetyl-D- glucosaminyldiphosphoundecaprenol  (cytosol)
   Genes: 47770__SBML_DOTQSBML_DOT__peg_._1133

Steroid biosynthesis
1. rxn07312 (rxn07312_c), EC 2.1.1.41
   S-Adenosyl-L-methionine + Cycloartenol <=> S-Adenosyl-homocysteine + H+ + 24-Methylenecycloartanol  (cytosol)
   Genes: 47770__SBML_DOTQSBML_DOT__peg_._383
2. S-Adenosyl-L-methionine:zymosterol C-methyltransferase (rxn03063_c), EC 2.1.1.41
   S-Adenosyl-L-methionine + Zymosterol <=> S-Adenosyl-homocysteine + H+ + Fecosterol  (cytosol)
   Genes: 47770__SBML_DOTQSBML_DOT__peg_._383

fructan biosynthesis
1. sucrose:sucrose 1'-beta-D-fructosyltransferase (rxn00012_c), EC 2.4.1.99
   2 Sucrose <=> D-Glucose + 1F-beta-D-Fructosylsucrose  (cytosol)
   Genes: 47770__SBML_DOTQSBML_DOT__peg_._1131

glycerol degradation I
1. glycerol transport in/out via diffusion reversible (rxn05581_c)
   Glycerol [cytosol] <=> Glycerol [extracellular]
   Genes: 47770__SBML_DOTQSBML_DOT__peg_._192 or 47770__SBML_DOTQSBML_DOT__peg_._885

citrate lyase activation
1. ATP:3'-dephospho-CoA 5-triphosphoribosyltransferase (rxn09320_c), EC 2.4.2.52, 2.7.8.25
   ATP + Dephospho-CoA <=> Adenine + 2'-(5''-triphosphoribosyl)-3'-dephospho-CoA  (cytosol)
   Genes: 47770__SBML_DOTQSBML_DOT__peg_._551

Clavulanic acid biosynthesis
1. rxn03762 (rxn03762_c), EC 2.5.1.66
   L-Arginine + Glyceraldehyde3-phosphate <=> Phosphate + H+ + L-N2-(2-Carboxyethyl)arginine  (cytosol)
   Genes: 47770__SBML_DOTQSBML_DOT__peg_._1279

Carbon fixation in photosynthetic organisms
1. Sedoheptulose 1,7-bisphosphate D-glyceraldehyde-3-phosphate-lyase (rxn01334_c), EC 4.1.2.-, 4.1.2.13
   Sedoheptulose 1,7-bisphosphate <=> Glycerone-phosphate + D-Erythrose4-phosphate  (cytosol)
   Genes: 47770__SBML_DOTQSBML_DOT__peg_._216
2. D-fructose-6-phosphate D-erythrose-4-phosphate-lyase (adding phosphate; acetyl-phosphate-forming) (rxn00548_c), EC 4.1.2.22
   Phosphate + D-fructose-6-phosphate => H2O + Acetylphosphate + D-Erythrose4-phosphate  (cytosol)
   Genes: 47770__SBML_DOTQSBML_DOT__peg_._811

Synthesis and degradation of ketone bodies
1. acetyl-CoA:acetoacetyl-CoA C-acetyltransferase (thioester-hydrolysing, carboxymethyl-forming) (rxn01454_c), EC 2.3.3.10, 4.1.3.5
   H2O + Acetyl-CoA + Acetoacetyl-CoA => CoA + H+ + HMG-CoA  (cytosol)
   Genes: 47770__SBML_DOTQSBML_DOT__peg_._783

Ether lipid metabolism
1. rxn07261 (rxn07261_c), EC 2.7.8.1
   CMP + 2 H+ + Plasmenylethanolamine <=> CDPethanolamine + 1-Alkenyl-2-acylglycerol  (cytosol)
   Genes: 47770__SBML_DOTQSBML_DOT__peg_._493
2. CDPethanolamine:1-alkyl-2-acylglycerol ethanolaminephosphotransferase (rxn07100_c), EC 2.7.8.1
   CDPethanolamine + 1-Alkyl-2-acylglycerol <=> CMP + 2 H+ + 1-Alkyl-2-acylglycerophosphoethanolamine  (cytosol)
   Genes: 47770__SBML_DOTQSBML_DOT__peg_._493

succinoglycan biosynthesis
1. UDP galactose:undecaprenyl-phosphate galactose phosphotransferase (rxn01119_c), EC 2.7.8.6
   UDP-galactose + Undecaprenylphosphate <=> UMP + alpha-D-Galactosyl-diphosphoundecaprenol  (cytosol)
   Genes: 47770__SBML_DOTQSBML_DOT__peg_._1459

Polycyclic aromatic hydrocarbon degradation
1. rxn03921 (rxn03921_c), EC 1.2.1.-
   H2O + NAD + 1-Hydroxy-2-naphthaldehyde <=> NADH + 2 H+ + 1-Hydroxy-2-naphthoate  (cytosol)
   Genes: 47770__SBML_DOTQSBML_DOT__peg_._437
2. 2-formylbenzoate:NAD+ oxidoreductase (rxn03915_c), EC 1.2.1.78
   H2O + NAD + o-Formylbenzoic acid <=> NADH + 2 H+ + Phthalate  (cytosol)
   Genes: 47770__SBML_DOTQSBML_DOT__peg_._437

Lysine degradation
1. 6-Amino-2-oxohexanoate cyclation (rxn02916_c)
   2-Oxo-6-aminocaproate => H2O + H+ + delta1-Piperideine-2-carboxylate  (cytosol)

Flavone and flavonol biosynthesis
1. S-Adenosyl-L-methionine:5,7,4'-trihydroxyflavone 4'-O-methyltransferase (rxn02548_c), EC 2.1.1.75
   S-Adenosyl-L-methionine + Apigenin <=> S-Adenosyl-homocysteine + H+ + Acacetin  (cytosol)
   Genes: 47770__SBML_DOTQSBML_DOT__peg_._1057

Butanoate metabolism
1. (R)-Acetoin racemase (rxn02115_c), EC 5.1.2.4
   ACTN <=> (S)-Acetoin  (cytosol)
   Genes: 47770__SBML_DOTQSBML_DOT__peg_._1011

Streptomycin biosynthesis
1. ATP:streptomycin 6-phosphotransferase (rxn01593_c), EC 2.7.1.72
   ATP + Streptomycin <=> ADP + Streptomycin 6-phosphate  (cytosol)
   Genes: 47770__SBML_DOTQSBML_DOT__peg_._2007 or 47770__SBML_DOTQSBML_DOT__peg_._2008

rubber biosynthesis
1. Farnesyl diphosphate:Isopentenyl diphosphate farnesyl cistransferase (rxn03843_c), EC 2.5.1.-
   Isopentenyldiphosphate + Farnesyldiphosphate => PPi + H+ + trans,trans,cis-Geranylgeranyl diphosphate  (cytosol)
   Genes: 47770__SBML_DOTQSBML_DOT__peg_._1064

Nitrogen metabolism
1. nitrite:NADP+ oxidoreductase (rxn00572_c), EC 1.7.1.2, 1.7.1.3
   H2O + NADP + Nitrite <=> NADPH + H+ + Nitrate  (cytosol)
   Genes: 47770__SBML_DOTQSBML_DOT__peg_._1955

sophoraflavanone G biosynthesis
1. dimethylallyl-diphosphate:leachianone-G 2''-dimethylallyltransferase (rxn14090_c), EC 2.5.1.71
   DMAPP + Leachianone G <=> PPi + H+ + Sophoraflavanone G  (cytosol)
   Genes: 47770__SBML_DOTQSBML_DOT__peg_._871

glycerol degradation V
1. Phosphoenolpyruvate:glycerone phosphotransferase (rxn00745_c), EC 2.7.1.121
   Phosphoenolpyruvate + Glycerone <=> Pyruvate + Glycerone-phosphate  (cytosol)
   Genes: 47770__SBML_DOTQSBML_DOT__peg_._884 or 47770__SBML_DOTQSBML_DOT__peg_._884 or 47770__SBML_DOTQSBML_DOT__peg_._883 or (47770__SBML_DOTQSBML_DOT__peg_._881 or 47770__SBML_DOTQSBML_DOT__peg_._882)

heterolactic fermentation
1. rxn11040 (rxn11040_c), EC 1.1.1.343, 1.1.1.44
   NAD + 6-Phospho-D-gluconate <=> NADH + CO2 + D-Ribulose5-phosphate  (cytosol)
   Genes: 47770__SBML_DOTQSBML_DOT__peg_._2047

ATP biosynthesis
1. F(1)-ATPase (rxn10042_c), EC 3.6.3.14, 7.1.2.2
   ADP [cytosol] + Phosphate [cytosol] + 4 H+ [extracellular] <=> H2O [cytosol] + ATP [cytosol] + 3 H+ [cytosol]
   Genes: 47770__SBML_DOTQSBML_DOT__peg_._543 and 47770__SBML_DOTQSBML_DOT__peg_._544 and 47770__SBML_DOTQSBML_DOT__peg_._545 and 47770__SBML_DOTQSBML_DOT__peg_._546 and 47770__SBML_DOTQSBML_DOT__peg_._547

D-Alanine metabolism
1. alanine racemase (rxn00283_c), EC 5.1.1.1
   L-Alanine <=> D-Alanine  (cytosol)
   Genes: 47770__SBML_DOTQSBML_DOT__peg_._159 or 47770__SBML_DOTQSBML_DOT__peg_._1411
2. D-AlanineD-Alanine ligase (ADP-forming) (rxn00851_c), EC 6.3.2.4
   ATP + 2 D-Alanine => ADP + Phosphate + H+ + Ala-Ala  (cytosol)

Citrate cycle (TCA cycle)
1. (S)-malate hydro-lyase (fumarate-forming) (rxn00799_c), EC 4.2.1.2
   L-Malate <=> H2O + Fumarate  (cytosol)
   Genes: 47770__SBML_DOTQSBML_DOT__peg_._390

Lipopolysaccharide biosynthesis
1. CTP:3-deoxy-D-manno-octulosonate cytidylyltransferase (rxn02405_c), EC 2.7.7.38
   CTP + KDO => PPi + H+ + CMP-KDO  (cytosol)
   Genes: 47770__SBML_DOTQSBML_DOT__peg_._1065

superpathway of methylglyoxal degradation
1. D-lactate dehydrogenase (rxn08783_c), EC 1.1.-.-, 1.1.2.4, 1.1.5.-
   D-Lactate + Ubiquinone-8 => Pyruvate + Ubiquinol-8  (cytosol)
   Genes: 47770__SBML_DOTQSBML_DOT__peg_._264

aerobic respiration I (cytochrome c)
1. dihydronicotinamide adenine dinucleotide-coenzyme Q reductase (rxn08975_c), EC 1.6.5.2, 1.6.5.3, 1.6.5.9
   NADH + H+ + Ubiquinone-8 => NAD + Ubiquinol-8  (cytosol)
   Genes: 47770__SBML_DOTQSBML_DOT__peg_._228

dibenzothiophene desulfurization
1. 2'-hydroxybiphenyl-2-sulfinate sulfohydrolase (rxn05060_c), EC 3.13.1.3
   H2O + 2'-Hydroxybiphenyl-2-sulfinate <=> Sulfite + 2-Biphenylol  (cytosol)
   Genes: 47770__SBML_DOTQSBML_DOT__peg_._1920

lactose degradation II
1. 3-Ketolactose galactohydrolase (rxn03273_c), EC 3.2.1.23
   H2O + 3-Ketolactose <=> beta-D-Glucose + 3-Keto-beta-D-galactose  (cytosol)
   Genes: 47770__SBML_DOTQSBML_DOT__peg_._917 or 47770__SBML_DOTQSBML_DOT__peg_._923

Carotenoid biosynthesis
1. violaxanthin-neoxanthin isomerase (epoxide-opening) (rxn04757_c), EC 5.3.99.9
   Violaxanthin <=> Neoxanthin  (cytosol)
   Genes: 47770__SBML_DOTQSBML_DOT__peg_._1320 or 47770__SBML_DOTQSBML_DOT__peg_._93
2. violaxanthin-neoxanthin isomerase (epoxide-opening) (rxn04760_c), EC 5.3.99.9
   9'-cis-Neoxanthin <=> 9-cis-Violaxanthin  (cytosol)
   Genes: 47770__SBML_DOTQSBML_DOT__peg_._1320 or 47770__SBML_DOTQSBML_DOT__peg_._93

Cyanoamino acid metabolism
1. (Z)-phenylacetaldehyde-oxime hydro-lyase (rxn07454_c), EC 4.99.1.7
   (Z)-Phenylacetaldehyde oxime <=> H2O + Benzyl cyanide  (cytosol)
   Genes: 47770__SBML_DOTQSBML_DOT__peg_._159

Metabolism of xenobiotics by cytochrome P450
1. Trichloroethanol:NAD+ oxidoreductase (rxn04908_c), EC 1.1.1.1
   NADH + H+ + Chloral hydrate <=> H2O + NAD + Trichloroethanol  (cytosol)
   Genes: 47770__SBML_DOTQSBML_DOT__peg_._1265

Glycerolipid metabolism
1. ATP:glycerol 3-phosphotransferase (rxn00615_c), EC 2.7.1.30
   ATP + Glycerol <=> ADP + H+ + Glycerol-3-phosphate  (cytosol)
   Genes: 47770__SBML_DOTQSBML_DOT__peg_._1925
2. Glycerol:NAD+ oxidoreductase (rxn00763_c), EC 1.1.1.-, 1.1.1.1, 1.1.1.21
   NAD + Glycerol <=> NADH + H+ + D-Glyceraldehyde  (cytosol)
   Genes: 47770__SBML_DOTQSBML_DOT__peg_._1265

Ascorbate and aldarate metabolism
1. rxn07493 (rxn07493_c), EC 2.7.7.-, 2.7.7.69
   Phosphate + H+ + GDP-L-galactose <=> GDP + L-Galactose 1-phosphate  (cytosol)
   Genes: 47770__SBML_DOTQSBML_DOT__peg_._1675

Glycosphingolipid biosynthesis - ganglio series
1. CMP-N-acetylneuraminate:alpha-N-acetylneuraminyl-2,3-beta-D-galactoside alpha-2,8-N-acetylneuraminyltransferase (rxn06735_c), EC 2.4.99.8
   CMP-N-acetylneuraminate + GM3 <=> CMP + H+ + GD3  (cytosol)
   Genes: 47770__SBML_DOTQSBML_DOT__peg_._999
2. D-Galactosyl-N-acetyl-D-galactosaminyl-(N-acetylneuraminyl)-D- galactosyl-D-glucosylceramide galactohydrolase (rxn11612_c), EC 3.2.1.23
   H2O + GM1 <=> Galactose + GM2  (cytosol)
   Genes: 47770__SBML_DOTQSBML_DOT__peg_._917 or 47770__SBML_DOTQSBML_DOT__peg_._923

Benzoate degradation
1. 4-Carboxymuconolactone carboxy-lyase (rxn02483_c), EC 4.1.1.44
   H+ + 4-Carboxymuconolactone => CO2 + 3-oxoadipate-enol-lactone  (cytosol)
   Genes: 47770__SBML_DOTQSBML_DOT__peg_._1259
2. 4-hydroxybenzoate,NADH:oxygen oxidoreductase (1-hydroxylating, decarboxylating) (rxn00961_c), EC 1.14.13.64
   H2O + NAD + CO2 + Quinol => NADH + O2 + 2 H+ + 4-Hydroxybenzoate  (cytosol)

L-methionine salvage from L-homocysteine
1. S-methylmethionine homocysteine transmethylase (rxn08703_c), EC 2.1.1.10
   Homocysteine + S-Methyl-L-methionine <=> 2 L-Methionine + H+  (cytosol)
   Genes: 47770__SBML_DOTQSBML_DOT__peg_._2184

vicianin bioactivation
1. rxn02604 (rxn02604_c), EC 3.2.1.119
   Mandelonitrile + Vicianose <=> H2O + (R)-Vicianin  (cytosol)
   Genes: 47770__SBML_DOTQSBML_DOT__peg_._2101

L-lysine biosynthesis V
1. rxn04658 (rxn04658_c), EC 1.2.1.-
   NADPH + H+ + N2-Acetyl-L-aminoadipyl-delta-phosphate => NADP + Phosphate + N2-Acetyl-L-aminoadipate semialdehyde  (cytosol)
   Genes: 47770__SBML_DOTQSBML_DOT__peg_._437

Drug metabolism - other enzymes
1. 5'-deoxy-5-fluorocytidine aminohydrolase (rxn11749_c), EC 3.5.4.5
   H2O + H+ + 5'-Deoxy-5-fluorocytidine <=> NH3 + Doxifluridine  (cytosol)
   Genes: 47770__SBML_DOTQSBML_DOT__peg_._996

C5-Branched dibasic acid metabolism
1. methyloxaloacetate carboxy-lyase (2-oxobutanoate-forming) (rxn00736_c), EC 4.1.1.3
   CO2 + 2-Oxobutyrate <=> H+ + Methyloxaloacetate  (cytosol)
   Genes: 47770__SBML_DOTQSBML_DOT__peg_._1766

sedoheptulose bisphosphate bypass
1. ATP:Sedoheptulose 7-phosphate 1-phosphotransferase (rxn01343_c), EC 2.7.1.11
   ATP + Sedoheptulose7-phosphate <=> ADP + H+ + Sedoheptulose 1,7-bisphosphate  (cytosol)
   Genes: 47770__SBML_DOTQSBML_DOT__peg_._1712 or (47770__SBML_DOTQSBML_DOT__peg_._2007 or 47770__SBML_DOTQSBML_DOT__peg_._2008)

pentose phosphate pathway (oxidative branch) I
1. D-glucose-6-phosphate:NADP+ 1-oxidoreductase (rxn00604_c), EC 1.1.1.363, 1.1.1.49
   NADP + D-glucose-6-phosphate <=> NADPH + H+ + 6-phospho-D-glucono-1-5-lactone  (cytosol)
   Genes: 47770__SBML_DOTQSBML_DOT__peg_._27

Folate biosynthesis
1. 7,8-dihydropteroate:L-glutamate ligase (ADP-forming) (rxn01603_c), EC 6.3.2.12, 6.3.2.17
   ATP + L-Glutamate + Dihydropteroate => ADP + Phosphate + H+ + Dihydrofolate  (cytosol)
   Genes: 47770__SBML_DOTQSBML_DOT__peg_._505 and 47770__SBML_DOTQSBML_DOT__peg_._505
2. Tetrahydrofolate:L-glutamate gamma-ligase (ADP-forming) (rxn00689_c), EC 6.3.2.17
   ATP + L-Glutamate + Tetrahydrofolate => ADP + Phosphate + H+ + THF-L-glutamate  (cytosol)
   Genes: 47770__SBML_DOTQSBML_DOT__peg_._505 and 47770__SBML_DOTQSBML_DOT__peg_._505

superpathway of pentose and pentitol degradation
1. D-Arabinonate hydro-lyase (rxn02172_c), EC 4.2.1.5
   D-Arabinonate <=> H2O + 2-Dehydro-3-deoxy-D-xylonate  (cytosol)
   Genes: 47770__SBML_DOTQSBML_DOT__peg_._1107 or 47770__SBML_DOTQSBML_DOT__peg_._753

L-leucine degradation I
1. 4-methyl-2-oxopentanoate:NAD+ oxidoreductase (CoA-mehtylpropanoylating) (rxn01207_c), EC 1.2.1.25
   NAD + CoA + 4MOP => NADH + CO2 + Isovaleryl-CoA  (cytosol)

Fatty acid biosynthesis
1. fatty-acyl-ACP hydrolase (rxn09456_c), EC 3.1.2.14
   ocdca + ACP => H2O + Octadecanoyl-ACP  (cytosol)
2. FabH (rxn08766_c), EC 2.3.1.180
   CoA + CO2 + Acetoacetyl-ACP => Acetyl-CoA + Malonyl-acyl-carrierprotein-  (cytosol)

Valine, leucine and isoleucine biosynthesis
1. L-Isoleucine:NAD+ oxidoreductase(deaminating) (rxn01573_c), EC 1.4.1.9
   H2O + NAD + L-Isoleucine => NADH + NH3 + H+ + 3MOP  (cytosol)

superpathway of chorismate metabolism
1. 1,4-dihydroxy-2-naphthoate octaprenyltransferase (rxn08333_c), EC 2.5.1.74
   1-4-Dihydroxy-2-naphthoate + Farnesylfarnesylgeraniol => CO2 + PPi + 2-Demethylmenaquinol 8  (cytosol)
2. S-adenosylmethione:2-demthylmenaquinole methyltransferase (menaquinone 8) (rxn08130_c), EC 2.1.1.163
   S-Adenosyl-L-methionine + 2-Demethylmenaquinol 8 => S-Adenosyl-homocysteine + H+ + Menaquinol 8  (cytosol)

enterobacterial common antigen biosynthesis
1. UDP-N-acetyl-D-glucosamine:undecaprenyl-phosphate N-acetyl-D-glucosamine phosphotransferase (rxn08040_c), EC 2.7.8.33
   UDP-N-acetylglucosamine + Undecaprenylphosphate => UMP + Undecaprenyl diphospho N-acetyl-glucosamine  (cytosol)

L-isoleucine degradation I
1. (S)-3-methyl-2-oxopentanoate:NAD+ 2-oxidoreductase (CoA-methylbutanoylating) (rxn02269_c), EC 1.2.1.-, 1.2.1.25
   NAD + CoA + 3MOP => NADH + CO2 + 2-Methylbutyryl-CoA  (cytosol)